cardiolipin biosynthesis I in an organism or community that the file does not name
Subsystem of bin_148 (David-Lee86/min-com-choc), a genome-scale metabolic model of an organism or community that the file does not name. It holds 3 reactions and 2 genes.

1. 3-phosphatidyl-1'-glycerol-3'-phosphate synthase (PHOSPHAGLYPSYN-RXN)
   a CDP-diacylglycerol + sn-glycerol 3-phosphate → CMP + a phosphatidylglycerophosphate + H+  (cytosol)

2. PGP phosphatase (PGPPHOSPHA-RXN)
   a phosphatidylglycerophosphate + H2O → a phosphatidylglycerol + phosphate  (cytosol)
   Genes: bin_148_contig5_67971_68462_-

3. CARDIOLIPSYN-RXN
   2 a phosphatidylglycerol → a cardiolipin + glycerol  (cytosol)
   Genes: bin_148_contig5_198221_198790_-